One subsystem of SRR9274601.asm1 (Gibbons-Lab/2021_microbiome_course_data), a genome-scale metabolic model of an organism or community that the file does not name: 44 reactions and 31 genes.
The model file names no subsystems; reactions are grouped by the subsystem or pathway that their identifiers have in BiGG, VMH, KEGG or MetaCyc, so a group may be only a fragment of its pathway.

- (R)-3-Hydroxyoctanoyl-[acyl-carrier protein] => H2O + Trans-Oct-2-enoyl-[acyl-carrier protein] in the cytosol. 3-hydroxyacyl-[acyl-carrier-protein] dehydratase (n-C8:0) (EC 2.3.1.-, 2.3.1.85, 2.3.1.86, 4.2.1.58, 4.2.1.59, 4.2.1.61), encoded by k141_63_18. KEGG R04537; MetaNetX MNXR94888.
- H+ + NADH + Trans-Oct-2-enoyl-[acyl-carrier protein] => NAD+ + Octanoyl-ACP (n-C8:0ACP) in the cytosol. Enoyl-[acyl-carrier-protein] reductase (NADH) (n-C8:0) (EC 2.3.1.-), encoded by k141_90_1. MetaNetX MNXR97867.
- H2O + Octanoyl-ACP (n-C8:0ACP) => Acyl carrier protein + H+ + Octanoate (n-C8:0) in the cytosol. Fatty-acyl-ACP hydrolase (EC 3.1.2.21), no gene assigned. MetaNetX MNXR99125.
- Acyl carrier protein + ATP + Tetradecenoate (n-C14:1) => AMP + Diphosphate + Cis-tetradec-7-enoyl-[acyl-carrier protein] (n-C14:1) in the cytosol. Acyl-[acyl-carrier-protein] synthetase  (n-C14:1) (EC 6.2.1.20), encoded by k141_277_26 or k141_287_54 or (k141_173_85 and k141_277_26). MetaNetX MNXR95141.
- Acyl carrier protein + ATP + Hexadecenoate (n-C16:1) => AMP + Cis-hexadec-9-enoyl-[acyl-carrier protein] (n-C16:1) + Diphosphate in the cytosol. Acyl-[acyl-carrier-protein] synthetase  (n-C16:1), encoded by k141_277_26 or k141_287_54 or (k141_173_85 and k141_277_26). MetaNetX MNXR95143.
- Acyl carrier protein + ATP + Dodecanoate (n-C12:0) => AMP + Dodecanoyl-ACP (n-C12:0ACP) + Diphosphate in the cytosol. Acyl-[acyl-carrier-protein] synthetase  (n-C12:0) (EC 6.2.1.), encoded by k141_277_26 or k141_287_54 or (k141_173_85 and k141_277_26). MetaNetX MNXR95146.
- Acyl carrier protein + ATP + Octanoate (n-C8:0) => AMP + Octanoyl-ACP (n-C8:0ACP) + Diphosphate in the cytosol. Acyl-[acyl-carrier-protein] synthetase  (n-C8:0) (EC 6.2.1.), encoded by k141_277_26 or k141_287_54 or (k141_173_85 and k141_277_26). MetaNetX MNXR95148.
- 2 D-Alanine + ATP <=> ADP + D-Alanyl-D-alanine + H+ + Phosphate in the cytosol. D-alanine-D-alanine ligase (reversible) (EC 6.3.2.4), encoded by k141_7_32. Rhea 11224, 11225; KEGG R01150; MetaNetX MNXR95678.
- D-Alanyl-D-alanine + ATP + UDP-N-acetylmuramoyl-L-alanyl-D-gamma-glutamyl-meso-2,6-diaminopimelate => ADP + H+ + Phosphate + UDP-N-acetylmuramoyl-L-alanyl-D-glutamyl-meso-2,6-diaminopimeloyl-D-alanyl-D-alanine in the cytosol. UDP-N-acetylmuramoyl-L-alanyl-D-glutamyl-meso-2,6-diaminopimeloyl-D-alanyl-D-alanine synthetase (EC 6.3.2.10), encoded by k141_64_157. MetaNetX MNXR105094.
- Undecaprenyl phosphate + UDP-N-acetylmuramoyl-L-alanyl-D-glutamyl-meso-2,6-diaminopimeloyl-D-alanyl-D-alanine => Undecaprenyl-diphospho-N-acetylmuramoyl-L-alanyl-D-glutamyl-meso-2,6-diaminopimeloyl-D-alanyl-D-alanine + UMP in the cytosol. Phospho-N-acetylmuramoyl-pentapeptide-transferase (meso-2,6-diaminopimelate) (EC 2.7.8.13), encoded by k141_64_2. MetaNetX MNXR102373.
- UDP-N-acetyl-D-glucosamine + Undecaprenyl-diphospho-N-acetylmuramoyl-L-alanyl-D-glutamyl-meso-2,6-diaminopimeloyl-D-alanyl-D-alanine => H+ + Undecaprenyl-diphospho-N-acetylmuramoyl-(N-acetylglucosamine)-L-ala-D-glu-meso-2,6-diaminopimeloyl-D-ala-D-ala + UDP in the cytosol. UDP-N-acetylglucosamine-N-acetylmuramyl-(pentapeptide)pyrophosphoryl-undecaprenol N-acetylglucosamine transferase (EC 2.4.1.227), encoded by k141_277_115. Rhea 31227, 31228; KEGG R05032, R06174; MetaNetX MNXR139325.
- ATP [cytosol] + CoA [cytosol] + Decanoate (n-C10:0) [periplasm] + H+ [periplasm] => AMP [cytosol] + Decanoyl-CoA (n-C10:0CoA) [cytosol] + H+ [cytosol] + Diphosphate [cytosol]. Fatty-acid-CoA ligase (decanoate transport via vectoral Co-A coupling), encoded by k141_248_36 or k141_280_20 or k141_287_54 or k141_7_64. MetaNetX MNXR99142.
- Decanoyl-CoA (n-C10:0CoA) + H2O => CoA + Decanoate (n-C10:0) + H+ in the cytosol. Fatty-acid-CoA thioesterase (decanoate) (EC 3.1.2.2), no gene assigned. MetaNetX MNXR99127.
- ATP [cytosol] + CoA [cytosol] + Dodecanoate (n-C12:0) [periplasm] + H+ [periplasm] => AMP [cytosol] + Dodecanoyl-CoA (n-C12:0CoA) [cytosol] + H+ [cytosol] + Diphosphate [cytosol]. Fatty-acid-CoA ligase (dodecanoate transport via vectoral Co-A coupling), encoded by k141_248_36 or k141_280_20 or k141_287_54 or k141_7_64. MetaNetX MNXR99144.
- Dodecanoyl-CoA (n-C12:0CoA) + H2O => CoA + Dodecanoate (n-C12:0) + H+ in the cytosol. Fatty-acid-CoA thioesterase (dodecanoate) (EC 3.1.2.2), no gene assigned. MetaNetX MNXR99128.
- ATP [cytosol] + CoA [cytosol] + H+ [periplasm] + Tetradecanoate (n-C14:0) [periplasm] => AMP [cytosol] + H+ [cytosol] + Diphosphate [cytosol] + Tetradecanoyl-CoA (n-C14:0CoA) [cytosol]. Fatty-acid-CoA ligase (tetradecanoate transport via vectoral Co-A coupling), encoded by k141_248_36 or k141_280_20 or k141_287_54 or k141_7_64. MetaNetX MNXR99147.
- H2O + Tetradecanoyl-CoA (n-C14:0CoA) => CoA + H+ + Tetradecanoate (n-C14:0) in the cytosol. Fatty-acid-CoA thioesterase (tetradecanoate) (EC 3.1.2.2), no gene assigned. MetaNetX MNXR99129.
- ATP [cytosol] + CoA [cytosol] + H+ [periplasm] + Tetradecenoate (n-C14:1) [periplasm] => AMP [cytosol] + H+ [cytosol] + Diphosphate [cytosol] + Tetradecenoyl-CoA (n-C14:1CoA) [cytosol]. Fatty-acid-CoA ligase (tetradecenoate transport via vectoral Co-A coupling), encoded by k141_248_36 or k141_280_20 or k141_287_54 or k141_7_64. MetaNetX MNXR99149.
- H2O + Tetradecenoyl-CoA (n-C14:1CoA) => CoA + H+ + Tetradecenoate (n-C14:1) in the cytosol. Fatty-acid-CoA thioesterase (tetradecenoate), no gene assigned. MetaNetX MNXR99130.
- ATP [cytosol] + CoA [cytosol] + H+ [periplasm] + Hexadecanoate (n-C16:0) [periplasm] => AMP [cytosol] + H+ [cytosol] + Palmitoyl-CoA (n-C16:0CoA) [cytosol] + Diphosphate [cytosol]. Fatty-acid-CoA ligase (hexadecanoate transport via vectoral Co-A coupling), encoded by k141_248_36 or k141_280_20 or k141_287_54 or k141_7_64. Rhea 51716, 51717; MetaNetX MNXR99155.
- H2O + Palmitoyl-CoA (n-C16:0CoA) => CoA + H+ + Hexadecanoate (n-C16:0) in the cytosol. Fatty-acid-CoA thioesterase (hexadecanoate) (EC 3.1.2.2, 3.1.2.22), no gene assigned. Rhea 16645, 16646; KEGG R01274; MetaNetX MNXR99131.
- ATP [cytosol] + CoA [cytosol] + H+ [periplasm] + Hexadecenoate (n-C16:1) [periplasm] => AMP [cytosol] + H+ [cytosol] + Hexadecenoyl-CoA (n-C16:1CoA) [cytosol] + Diphosphate [cytosol]. Fatty-acid-CoA ligase (hexadecenoate transport via vectoral Co-A coupling), encoded by k141_248_36 or k141_280_20 or k141_287_54 or k141_7_64. MetaNetX MNXR99158.
- H2O + Hexadecenoyl-CoA (n-C16:1CoA) => CoA + H+ + Hexadecenoate (n-C16:1) in the cytosol. Fatty-acid-CoA thioesterase (hexadecenoate), no gene assigned. MetaNetX MNXR99132.
- ATP [cytosol] + CoA [cytosol] + H+ [periplasm] + Octadecanoate (n-C18:0) [periplasm] => AMP [cytosol] + H+ [cytosol] + Diphosphate [cytosol] + Stearoyl-CoA (n-C18:0CoA) [cytosol]. Fatty-acid-CoA ligase (octadecanoate transport via vectoral Co-A coupling), encoded by k141_248_36 or k141_280_20 or k141_287_54 or k141_7_64. Rhea 51720, 51721; MetaNetX MNXR99167.
- ATP [cytosol] + CoA [cytosol] + H+ [periplasm] + Octadecenoate (n-C18:1) [periplasm] => AMP [cytosol] + H+ [cytosol] + Octadecenoyl-CoA (n-C18:1CoA) [cytosol] + Diphosphate [cytosol]. Fatty-acid-CoA ligase (octadecenoate transport via vectoral Co-A coupling), encoded by k141_248_36 or k141_280_20 or k141_287_54 or k141_7_64. MetaNetX MNXR99173.
- H2O + Octadecenoyl-CoA (n-C18:1CoA) => CoA + H+ + Octadecenoate (n-C18:1) in the cytosol. Fatty-acid-CoA thioesterase (octadecenoate), no gene assigned. MetaNetX MNXR99134.
- ATP [cytosol] + CoA [cytosol] + H+ [periplasm] + Hexanoate (n-C6:0) [periplasm] => AMP [cytosol] + H+ [cytosol] + Hexanoyl-CoA (n-C6:0CoA) [cytosol] + Diphosphate [cytosol]. Fatty-acid-CoA ligase (hexanoate transport via vectoral Co-A coupling), encoded by k141_248_36 or k141_280_20 or k141_287_54 or k141_7_64. MetaNetX MNXR99204.
- H2O + Hexanoyl-CoA (n-C6:0CoA) => CoA + H+ + Hexanoate (n-C6:0) in the cytosol. Fatty-acid-CoA thioesterase (hexanoate), no gene assigned. MetaNetX MNXR99139.
- ATP [cytosol] + CoA [cytosol] + H+ [periplasm] + Octanoate (n-C8:0) [periplasm] => AMP [cytosol] + H+ [cytosol] + Octanoyl-CoA (n-C8:0CoA) [cytosol] + Diphosphate [cytosol]. Fatty-acid-CoA ligase (octanoate transport via vectoral Co-A coupling), encoded by k141_248_36 or k141_280_20 or k141_287_54 or k141_7_64. Rhea 51824, 51825; MetaNetX MNXR99206.
- Acetyl-CoA + D-Glucosamine 1-phosphate => N-Acetyl-D-glucosamine 1-phosphate + CoA + H+ in the cytosol. Glucosamine-1-phosphate N-acetyltransferase (EC 2.3.1.157, 2.3.1.4), encoded by k141_109_25 or k141_127_112 or k141_93_55. MetaNetX MNXR99841.
- N-Acetyl-D-glucosamine 1-phosphate + H+ + UTP => Diphosphate + UDP-N-acetyl-D-glucosamine in the cytosol. UDP-N-acetylglucosamine diphosphorylase (EC 2.7.7.23), encoded by k141_109_25 or k141_127_112 or k141_93_55. MetaNetX MNXR105033.
- Phosphoenolpyruvate + UDP-N-acetyl-D-glucosamine => Phosphate + UDP-N-acetyl-3-O-(1-carboxyvinyl)-D-glucosamine in the cytosol. UDP-N-acetylglucosamine 1-carboxyvinyltransferase (EC 2.5.1.7), encoded by k141_178_41. Rhea 18681, 18682; KEGG R00660; MetaNetX MNXR105032.
- H+ + NADPH + UDP-N-acetyl-3-O-(1-carboxyvinyl)-D-glucosamine => NADP+ + UDP-N-acetylmuramate in the cytosol. UDP-N-acetylenolpyruvoylglucosamine reductase (EC 1.3.1.98), encoded by k141_154_6. Rhea 12248, 12249; KEGG R03192; MetaNetX MNXR141027.
- L-Alanine + ATP + UDP-N-acetylmuramate => ADP + H+ + Phosphate + UDP-N-acetylmuramoyl-L-alanine in the cytosol. UDP-N-acetylmuramoyl-L-alanine synthetase (EC 6.3.2.8), encoded by k141_277_114 or k141_64_1. Rhea 23372, 23373; KEGG R03193; MetaNetX MNXR141024.
- ATP + D-Glutamate + UDP-N-acetylmuramoyl-L-alanine => ADP + H+ + Phosphate + UDP-N-acetylmuramoyl-L-alanyl-D-glutamate in the cytosol. UDP-N-acetylmuramoyl-L-alanyl-D-glutamate synthetase (EC 6.3.2.9), encoded by k141_64_1. Rhea 16429, 16430; KEGG R02783; MetaNetX MNXR105038.
- Meso-2,6-Diaminoheptanedioate + ATP + UDP-N-acetylmuramoyl-L-alanyl-D-glutamate => ADP + H+ + Phosphate + UDP-N-acetylmuramoyl-L-alanyl-D-gamma-glutamyl-meso-2,6-diaminopimelate in the cytosol. UDP-N-acetylmuramoyl-L-alanyl-D-glutamyl-meso-2,6-diaminopimelate synthetase (EC 6.3.2.13), encoded by k141_64_3. MetaNetX MNXR105013.
- D-Glucose 1-phosphate + H+ + UTP => Diphosphate + UDPglucose in the cytosol. UTP-glucose-1-phosphate uridylyltransferase (irreversible) (EC 2.7.7.64, 2.7.7.9), encoded by k141_109_25 or k141_178_31 or k141_93_55. Rhea 19889, 19890; KEGG R00289; MetaNetX MNXR143121.
- D-Fructose 6-phosphate + L-Glutamine => D-Glucosamine 6-phosphate + L-Glutamate in the cytosol. Glutamine-fructose-6-phosphate transaminase (EC 2.6.1.16), encoded by k141_204_15. MetaNetX MNXR100107.
- D-Glucosamine 1-phosphate <=> D-Glucosamine 6-phosphate in the cytosol. Phosphoglucosamine mutase (EC 5.4.2.10), encoded by k141_178_110 or k141_284_46. Rhea 23424, 23425; KEGG R02060; MetaNetX MNXR102526.
- D-Glutamate <=> L-Glutamate in the cytosol. Glutamate racemase (EC 5.1.1.3), encoded by k141_7_41. Rhea 12813, 12814; KEGG R00260; MetaNetX MNXR100288.
- GDP + H+ + D-Mannose 1-phosphate => GDP-D-mannose + Phosphate in the cytosol. Mannose-1-phosphate guanylyltransferase (GDP) (EC 2.7.7.22), encoded by k141_109_25 or k141_204_11 or k141_255_67 or k141_280_19 or k141_93_55. Rhea 12905, 12906; KEGG R00883; MetaNetX MNXR101376.
- H2O + 1D-myo-Inositol 1-phosphate => Myo-Inositol + Phosphate in the cytosol. Myo-inositol 1-phosphatase (EC 3.1.3.25), encoded by k141_149_4. Rhea 27670, 27671; KEGG R01185; MetaNetX MNXR101570.
- H2O + Undecaprenyl diphosphate => H+ + Phosphate + Undecaprenyl phosphate in the cytosol. Undecaprenyl-diphosphatase, encoded by k141_199_59 or k141_265_15. Rhea 17069, 17070; MetaNetX MNXR105042.
- H2O + Undecaprenyl diphosphate => H+ + Phosphate + Undecaprenyl phosphate in the extracellular space. Undecaprenyl-diphosphatase (periplasm), encoded by k141_265_15. Rhea 17069, 17070; MetaNetX MNXR105042.

Subsystem: Cell Envelope Biosynthesis